One subsystem of 817.0 (lanl/friendlyNets), a genome-scale metabolic model of Bacteroides fragilis: 13 reactions and 8 genes.
The model file names no subsystems; reactions are grouped by the subsystem or pathway that their identifiers have in BiGG, VMH, KEGG or MetaCyc, so a group may be only a fragment of its pathway.

- 2-C-methyl-D-erythritol4-phosphate + NADP ⇌ NADPH + H+ + 1-deoxy-D-xylulose5-phosphate in the cytosol. 1-Deoxy-D-xylulose-5-phosphate isomeroreductase (EC 1.1.1.267), encoded by WP_005802379.1.
- CTP + 2-C-methyl-D-erythritol4-phosphate → PPi + 4--cytidine5-diphospho-2-C-methyl-D-erythritol in the cytosol. CTP: 2-C-Methyl-D-erythritol 4-phosphate cytidylyltransferase (EC 2.7.7.60), encoded by WP_032563542.1.
- 4--cytidine5-diphospho-2-C-methyl-D-erythritol + ATP → ADP + H+ + 2-phospho-4--cytidine5-diphospho-2-C-methyl-D-erythritol in the cytosol. ATP:4-(Cytidine 5'-diphospho)-2-C-methyl-D-erythritol 2-phosphotransferase (EC 2.7.1.148), encoded by WP_005793430.1.
- 2-phospho-4--cytidine5-diphospho-2-C-methyl-D-erythritol ⇌ 2-C-methyl-D-erythritol2-4-cyclodiphosphate + CMP in the cytosol. 2-Phospho-4-(cytidine 5'-diphospho)-2-C-methyl-D-erythritol CMP-lyase (cyclizing) (EC 4.6.1.12), encoded by WP_005791741.1.
- 2 H+ + 2-C-methyl-D-erythritol2-4-cyclodiphosphate + 2 Reducedferredoxin → H2O + 1-Hydroxy-2-methyl-2-butenyl 4-diphosphate + 2 Oxidizedferredoxin in the cytosol. (E)-4-hydroxy-3-methylbut-2-en-1-yl-diphosphate:oxidized ferredoxinoxidoreductase (hydrating) (EC 1.17.7.1), no gene assigned.
- 1-Hydroxy-2-methyl-2-butenyl 4-diphosphate + NADH + H+ → H2O + NAD + DMAPP in the cytosol. 1-hydroxy-2-methyl-2-(E)-butenyl 4-diphosphate reductase (dmpp) (EC 1.17.1.2), encoded by WP_005797949.1.
- Isopentenyldiphosphate ⇌ DMAPP in the cytosol. Isopentenyl-diphosphate delta3-delta2-isomerase (EC 5.3.3.2), encoded by WP_005790994.1 or WP_005785267.1.
- Isopentenyldiphosphate + DMAPP → Geranyldiphosphate + PPi + H+ in the cytosol. Dimethylallyl-diphosphate:isopentenyl-diphosphate (EC 2.5.1.1), no gene assigned.
- Isopentenyldiphosphate + Geranyldiphosphate → PPi + H+ + Farnesyldiphosphate in the cytosol. Geranyl-diphosphate:isopentenyl-diphosphate geranyltrans-transferase (EC 2.5.1.10), no gene assigned.
- Isopentenyldiphosphate + Farnesyldiphosphate → Geranylgeranyl diphosphate + PPi + H+ in the cytosol. trans,trans-Farnesyl-diphosphate:isopentenyl-diphosphate farnesyltranstransferase (EC 2.5.1.29), encoded by WP_234079656.1.
- 4 Isopentenyldiphosphate + Farnesyldiphosphate → 4 PPi + 4 H+ + all-trans-Heptaprenyl diphosphate in the cytosol. (2E,6E)-farnesyl-diphosphate:isopentenyl-diphosphate farnesyltranstransferase (adding 4 isopentenyl units) (EC 2.5.1.30), no gene assigned.
- NADPH + H+ + 1-Hydroxy-2-methyl-2-butenyl 4-diphosphate → H2O + NADP + Isopentenyldiphosphate in the cytosol. isopentenyl-diphosphate:NAD(P)+ oxidoreductase (EC 1.17.1.2), encoded by WP_005797949.1.
- 7 Isopentenyldiphosphate + trans,trans,cis-Geranylgeranyl diphosphate → 7 PPi + 7 H+ + Bactoprenyl diphosphate in the cytosol. (2E,6E)-farnesyl-diphosphate:isopentenyl-diphosphate cistransferase (adding 8 isopentenyl units) (EC 2.5.1.31), no gene assigned.

Subsystem: Terpenoid backbone biosynthesis